A KEGG organism pathway
Organism: Azospirillum brasilense Sp 7 (Prokaryotes > Bacteria > Alphaproteobacteria > Azospirillum)
Genes are placed on KEGG's reference pathway by orthology. The organism may not use every step.

Reactions:
Propanoyl-CoA <=> Propenoyl-CoA. Electron-transferring flavoprotein + Propanoyl-CoA <=> Reduced electron-transferring flavoprotein + Propenoyl-CoA (R04432, EC 1.3.8.1). Catalysed by butyryl-CoA dehydrogenase: AMK58_23240.
Propenoyl-CoA <=> 3-Hydroxypropionyl-CoA. 3-Hydroxypropionyl-CoA <=> Propenoyl-CoA + H2O (R03045, EC 4.2.1.17). Catalysed by enoyl-CoA hydratase: AMK58_00900.
3-Oxopropanoate => Acetyl-CoA. 3-Oxopropanoate + CoA + NAD+ <=> Acetyl-CoA + CO2 + NADH + H+ (R00705, EC 1.2.1.18, 1.2.1.27). Catalysed by malonate-semialdehyde dehydrogenase (acetylating) / methylmalonate-semialdehyde dehydrogenase: AMK58_22950.
3-Oxopropanoate => Acetyl-CoA. 3-Oxopropanoate + CoA + NADP+ <=> Acetyl-CoA + CO2 + NADPH + H+ (R00706, EC 1.2.1.18). Catalysed by malonate-semialdehyde dehydrogenase (acetylating) / methylmalonate-semialdehyde dehydrogenase: AMK58_22950.
3-Oxopropanoate <=> beta-Alanine. L-Alanine + 3-Oxopropanoate <=> Pyruvate + beta-Alanine (R00907, EC 2.6.1.18). Catalysed by beta-alanine--pyruvate transaminase: AMK58_22945.
beta-Alanine <=> 3-Oxopropanoate. beta-Alanine + 2-Oxoglutarate <=> 3-Oxopropanoate + L-Glutamate (R00908, EC 2.6.1.19). Catalysed by 4-aminobutyrate aminotransferase / (S)-3-amino-2-methylpropionate transaminase / 5-aminovalerate transaminase: AMK58_20310.
beta-Alanine => Pantothenate. ATP + (R)-Pantoate + beta-Alanine <=> AMP + Diphosphate + Pantothenate (R02473, EC 6.3.2.1). Catalysed by pantoate--beta-alanine ligase: AMK58_08625.
L-Aspartate => beta-Alanine. L-Aspartate <=> beta-Alanine + CO2 (R00489, EC 4.1.1.11). Catalysed by aspartate 1-decarboxylase: AMK58_13875, AMK58_21600.
Malonyl-CoA => Acetyl-CoA. Malonyl-CoA <=> Acetyl-CoA + CO2 (R00233, EC 4.1.1.9). Catalysed by malonyl-CoA decarboxylase: AMK58_06065.
5,6-Dihydrouracil <=> 3-Ureidopropionate. 5,6-Dihydrouracil + H2O <=> 3-Ureidopropionate (R02269, EC 3.5.2.2). Catalysed by dihydropyrimidinase: AMK58_22185.
3-Ureidopropionate <=> beta-Alanine. 3-Ureidopropionate + H2O <=> beta-Alanine + CO2 + Ammonia (R00905, EC 3.5.1.6). Catalysed by beta-ureidopropionase / N-carbamoyl-L-amino-acid hydrolase: AMK58_21925.
3-Aminopropanal => beta-Alanine. 3-Aminopropanal + NAD+ + H2O <=> beta-Alanine + NADH + H+ (R00904, EC 1.2.1.3). Catalysed by aldehyde dehydrogenase (NAD+): AMK58_27160, AMK58_28055.
4-Aminobutyraldehyde => 4-Aminobutanoate. 4-Aminobutyraldehyde + NAD+ + H2O <=> 4-Aminobutanoate + NADH + H+ (R02549, EC 1.2.1.3). Catalysed by aldehyde dehydrogenase (NAD+): AMK58_27160, AMK58_28055.

Compounds on the reference map, across all species:
Acetyl-CoA; L-Aspartate; Malonyl-CoA; beta-Alanine; Propanoyl-CoA; Uracil; L-Histidine; 3-Oxopropanoate; Spermidine; 4-Aminobutanoate; Malonate; Carnosine; 5,6-Dihydrouracil; 4-Aminobutyraldehyde; Spermine; Propynoate; Pantothenate; Propenoyl-CoA; 1,3-Diaminopropane; 3-Hydroxypropanoate; N-Acetyl-beta-alanine; beta-Alanyl-N(pi)-methyl-L-histidine; beta-Alanyl-CoA; 3-Ureidopropionate; D-4'-Phosphopantothenate; Quinolinate; beta-Alanyl-L-arginine; beta-Alanyl-L-lysine; 3-Aminopropanal; 3-Hydroxypropionyl-CoA; beta-Nitropropanoate; 3-Aminopropiononitrile

Name of this pathway: beta-Alanine metabolism - Azospirillum brasilense Sp 7
KEGG pathway abf00410
Class: Metabolism > Metabolism of other amino acids

Related pathways:
Fatty acid biosynthesis; Pyrimidine metabolism; Alanine, aspartate and glutamate metabolism; Arginine and proline metabolism; Cyanoamino acid metabolism; Propanoate metabolism; Pantothenate and CoA biosynthesis
